One subsystem of Path2Models BMID000000141223, a genome-scale metabolic model of Xenorhabdus nematophila (strain ATCC 19061 / DSM 3370 / LMG 1036 / NCIB 9965 / AN6): 24 reactions and 34 genes.
The model assigns no subsystems; reactions are grouped by the KEGG pathway of their KEGG reaction, so a group may be only a fragment of its pathway. Arrows are two-way because the pipeline did not curate directions.

1. 3-Hydroxypropionyl-CoA hydro-lyase, EC 4.2.1.116, 4.2.1.17
   H2O + acryloyl-CoA(4-) <=> 3-hydroxypropanoyl-CoA(4-)  (intracellular)
   Genes: fadJ [XNC1_3194] or fadB [XNC1_3875] or paaF [XNC1_4621] or MetaCyc_GHY4_4589_MONOMER

2. R03158, EC 3.1.2.4
   H(+) + CoA + 3-hydroxypropanoate <=> 3-hydroxypropanoyl-CoA(4-) + H2O  (intracellular)

3. glycerone-phosphate phosphate-lyase (methylglyoxal-forming), EC 4.2.3.3
   methylglyoxal + phosphate <=> glycerone phosphate  (intracellular)
   Genes: XNC1_RS08430 [XNC1_1986]

4. Acetyl-CoA:carbon-dioxide ligase (ADP-forming), EC 6.4.1.2
   H(+) + malonyl-CoA(5-) + ADP + phosphate <=> acetyl-CoA(4-) + ATP + bicarbonate  (intracellular)
   Genes: accB [XNC1_0794] or accC [XNC1_0795] or accD [XNC1_3164] or accA [XNC1_3990] or XNC1_RS02740 [XNC1_0633]

5. 3-Oxopropanoate:NAD+ oxidoreductase (decarboxylating, CoA-acetylating), EC 1.2.1.-, 1.2.1.18, 1.2.1.27
   CoA + 3-oxopropanoate + NAD(+) <=> NADH(2-) + CO(2) + acetyl-CoA(4-)  (intracellular)
   Genes: XNC1_RS09525 [XNC1_2264] or XNC1_RS12475 [XNC1_2985] or MetaCyc_GHY4_2262_MONOMER

6. 3-Oxopropanoate:NADP+ oxidoreductase (decarboxylating, CoA-acetylating), EC 1.2.1.-, 1.2.1.18
   CO(2) + acetyl-CoA(4-) + NADPH <=> CoA + 3-oxopropanoate + NADP(+)  (intracellular)
   Genes: XNC1_RS09525 [XNC1_2264] or XNC1_RS12475 [XNC1_2985]

7. L-Alanine:3-oxopropanoate aminotransferase, EC 2.6.1.18
   3-oxopropanoate + L-alanine zwitterion <=> beta-alanine zwitterion + pyruvate  (intracellular)
   Genes: aptA [XNC1_2263] or XNC1_RS09555 [XNC1_2272] or MetaCyc_GHY4_2261_MONOMER

8. beta-alanine:2-oxoglutarate aminotransferase, EC 2.6.1.19, 2.6.1.55
   3-oxopropanoate + L-glutamate <=> beta-alanine zwitterion + 2-oxoglutarate  (intracellular)
   Genes: XNC1_RS09555 [XNC1_2272] or aptA [XNC1_2263] or MetaCyc_GHY4_2270_MONOMER

9. (2S,3R)-3-hydroxybutane-1,2,3-tricarboxylate pyruvate-lyase (succinate-forming), EC 4.1.3.30
   pyruvate + succinate(2-) <=> (2S,3R)-3-hydroxybutane-1,2,3-tricarboxylate  (intracellular)
   Genes: prpB [XNC1_1230] or MetaCyc_GHY4_1230_MONOMER

10. (2S,3R)-3-Hydroxybutane-1,2,3-tricarboxylate hydro-lyase, EC 4.2.1.99
   (2S,3R)-3-hydroxybutane-1,2,3-tricarboxylate <=> (Z)-but-2-ene-1,2,3-tricarboxylate + H2O  (intracellular)
   Genes: acnB [XNC1_1090] or MetaCyc_GHY4_1092_MONOMER

11. 2-Hydroxybutane-1,2,3-tricarboxylate hydro-lyase, EC 4.2.1.79
   (2R,3S)-2-methylcitrate <=> (Z)-but-2-ene-1,2,3-tricarboxylate + H2O  (intracellular)
   Genes: XNC1_RS05210 [XNC1_1228]

12. 3-oxopropanoate:NADP+ oxidoreductase (CoA-malonylating), EC 1.2.1.-, 1.2.1.18, 1.2.1.75
   H(+) + malonyl-CoA(5-) + NADPH <=> CoA + 3-oxopropanoate + NADP(+)  (intracellular)
   Genes: XNC1_RS09525 [XNC1_2264] or XNC1_RS12475 [XNC1_2985]

13. 3-hydroxypropanoate:NAD+ oxidoreductase, EC 1.1.1.59
   H(+) + NADH(2-) + 3-oxopropanoate <=> NAD(+) + 3-hydroxypropanoate  (intracellular)
   Genes: MetaCyc_GHY4_1244_MONOMER

14. (S)-Methylmalonate semialdehyde:NAD+ oxidoreductase (CoA-propanoylating), EC 1.2.1.27
   CoA + NAD(+) + (S)-methylmalonate semialdehyde <=> NADH(2-) + CO(2) + propionyl-CoA(4-)  (intracellular)
   Genes: XNC1_RS09525 [XNC1_2264] or XNC1_RS12475 [XNC1_2985]

15. 3-Oxopropanoate:NAD+ oxidoreductase (decarboxylating, CoA-acetylating), EC 1.2.1.18
   H(+) + NADH(2-) + (R)-methylmalonyl-CoA(5-) <=> CoA + NAD(+) + (S)-methylmalonate semialdehyde  (intracellular)
   Genes: XNC1_RS09525 [XNC1_2264] or XNC1_RS12475 [XNC1_2985]

16. Propane-1,3-diol:NAD+ 1-oxidoreductase, EC 1.1.1.1, 1.1.1.202
   H(+) + NADH(2-) + propanal <=> propan-1-ol + NAD(+)  (intracellular)
   Genes: MetaCyc_GHY4_1513_MONOMER or MetaCyc_GHY4_2055_MONOMER or MetaCyc_GHY4_2476_MONOMER

17. propanoyl-CoA:phosphate propanoyltransferase, EC 2.3.1.8, 2.3.1.n10
   CoA + propanoyl phosphate <=> propionyl-CoA(4-) + phosphate  (intracellular)
   Genes: pta [XNC1_2801]

18. propanoyl-CoA:formate C-propanoyltransferase, EC 2.3.1.54
   formate + propionyl-CoA(4-) <=> CoA + 2-oxobutanoate  (intracellular)
   Genes: pflB [XNC1_1557]

19. Propionyladenylate:CoA propionyltransferase, EC 6.2.1.1, 6.2.1.17
   H(+) + AMP + propionyl-CoA(4-) <=> CoA + propanoyl-AMP(1-)  (intracellular)
   Genes: XNC1_RS05205 [XNC1_1227] or acs [XNC1_0052]

20. ATP:propanoate adenylyltransferase, EC 2.8.3.1, 6.2.1.1, 6.2.1.17
   H(+) + ATP + propionate <=> diphosphate(3-) + propanoyl-AMP(1-)  (intracellular)
   Genes: XNC1_RS05205 [XNC1_1227] or acs [XNC1_0052]

21. propanoyl-CoA:oxaloacetate C-propanoyltransferase (thioester-hydrolysing, 1-carboxyethyl-forming), EC 2.3.3.5, 4.1.3.31
   H2O + oxaloacetate + propionyl-CoA(4-) <=> H(+) + (2R,3S)-2-methylcitrate + CoA  (intracellular)
   Genes: prpC [XNC1_1229]

22. ATP:propanoate phosphotransferase, EC 2.7.2.1, 2.7.2.15
   ATP + propionate <=> propanoyl phosphate + ADP  (intracellular)
   Genes: ackA [XNC1_2802]

23. Succinate:CoA ligase (ADP-forming), EC 6.2.1.4, 6.2.1.5
   ADP + phosphate + succinyl-CoA(5-) <=> CoA + succinate(2-) + ATP  (intracellular)
   Genes: sucC [XNC1_1411] or sucD [XNC1_1412]

24. Succinate:CoA ligase (GDP-forming), EC 6.2.1.4
   H(+) + CoA + succinate(2-) + GTP <=> GDP(2-) + phosphate + succinyl-CoA(5-)  (intracellular)
   Genes: sucC [XNC1_1411] or sucD [XNC1_1412]

Genes: sucC, sucD, XNC1_RS09525, XNC1_RS12475, fadJ, fadB, paaF, MetaCyc_GHY4_4589_MONOMER, MetaCyc_GHY4_2262_MONOMER, aptA, XNC1_RS09555, MetaCyc_GHY4_2261_MONOMER, MetaCyc_GHY4_2270_MONOMER, XNC1_RS08430, accB, accC, accD, accA, XNC1_RS02740, pta, pflB, XNC1_RS05210, acnB, MetaCyc_GHY4_1092_MONOMER, XNC1_RS05205, acs, ackA, prpB, MetaCyc_GHY4_1230_MONOMER, prpC, MetaCyc_GHY4_1513_MONOMER, MetaCyc_GHY4_2055_MONOMER, MetaCyc_GHY4_2476_MONOMER, MetaCyc_GHY4_1244_MONOMER

Subsystem: Propanoate metabolism